Path2Models BMID000000140900: Glutathione metabolism
Organism: Hyphomicrobium denitrificans (strain ATCC 51888 / DSM 1869 / NCIB 11706 / TK 0415)
16 reactions and 22 genes.
The model assigns no subsystems; reactions are grouped by the KEGG pathway of their KEGG reaction, so a group may be only a fragment of its pathway. Arrows are two-way because the pipeline did not curate directions.

1. L-ornithine carboxy-lyase (putrescine-forming), EC 4.1.1.17
   H(+) + L-ornithinium(1+) <-> putrescine + CO(2)  (intracellular)
   Genes: Hden_1853

2. Isocitrate:NADP+ oxidoreductase (decarboxylating), EC 1.1.1.42
   CO(2) + 2-oxoglutarate + NADPH <-> NADP(+) + isocitrate(3-)  (intracellular)
   Genes: Hden_2121

3. glutathione:NADP+ oxidoreductase, EC 1.6.4.2, 1.8.1.7
   H(+) + glutathione disulfide(2-) + NADPH <-> NADP(+) + 2 glutathione  (intracellular)
   Genes: Hden_1845 or MetaCyc_GIWL_1866_MONOMER

4. glutathione:hydrogen-peroxide oxidoreductase, EC 1.11.1.9
   hydrogen peroxide + 2 glutathione <-> glutathione disulfide(2-) + 2 H2O  (intracellular)
   Genes: Hden_1961 or MetaCyc_GIWL_1988_MONOMER

5. glutathione:lipid-hydroperoxide oxidoreductase, EC 1.11.1.12
   lipid + glutathione disulfide(2-) + 2 H2O <-> alkyl hydroperoxide + 2 glutathione  (intracellular)
   Genes: MetaCyc_GIWL_1988_MONOMER

6. gamma-L-glutamyl-L-cysteine:glycine ligase (ADP-forming), EC 6.3.2.3
   H(+) + glutathione + ADP + phosphate <-> glycine + ATP + L-gamma-glutamyl-L-cysteinate(1-)  (intracellular)
   Genes: Hden_3219 or MetaCyc_GIWL_3262_MONOMER

7. L-glutamate:L-cysteine gamma-ligase (ADP-forming), EC 6.3.2.2
   H(+) + L-gamma-glutamyl-L-cysteinate(1-) + ADP + phosphate <-> ATP + L-cysteine zwitterion + L-glutamate  (intracellular)
   Genes: Hden_2582 or MetaCyc_GIWL_2617_MONOMER

8. L-cysteinylglycine dipeptidase, EC 3.4.11.1, 3.4.11.2, 3.4.11.23, 3.4.13.-, 3.4.13.18, 3.4.13.3
   H2O + L-cysteinylglycine <-> glycine + L-cysteine zwitterion  (intracellular)
   Genes: Hden_1141 or Hden_0326 or Hden_1699 or MetaCyc_GIWL_1157_MONOMER

9. R04951, EC 3.4.11.1, 3.4.11.2, 3.4.11.23, 3.4.13.-
   H2O + R-S-Cysteinylglycine <-> S-alkyl-L-cysteine + glycine  (intracellular)
   Genes: Hden_1141 or Hden_0326 or Hden_1699

10. (5-Glutamyl)-peptide:amino-acid 5-glutamyltransferase, EC 2.3.2.2
   H2O + R-S-Glutathione <-> H(+) + R-S-Cysteinylglycine + L-glutamate  (intracellular)
   Genes: Hden_2667

11. glutathione gamma-glutamylaminopeptidase, EC 2.3.2.2, 3.4.11.4, 3.4.19.13
   H2O + glutathione <-> L-cysteinylglycine + L-glutamate  (intracellular)
   Genes: Hden_2667

12. glutathione:L-amino-acid 5-glutamyltransferase, EC 2.3.2.2
   H(+) + an L-amino acid + glutathione <-> 5-L-glutamyl amino acid + L-cysteinylglycine  (intracellular)
   Genes: Hden_2667 or MetaCyc_GIWL_2703_MONOMER

13. (5-L-Glutamyl)-L-amino-acid 5-glutamyltransferase (cyclizing), EC 2.3.2.4
   H(+) + an L-amino acid + 5-oxo-L-prolinate <-> 5-L-glutamyl amino acid  (intracellular)

14. 5-oxo-L-proline amidohydrolase (ATP-hydrolysing), EC 3.5.2.9
   2 H2O + ATP + 5-oxo-L-prolinate <-> H(+) + ADP + L-glutamate + phosphate  (intracellular)

15. RX:glutathione R-transferase, EC 2.5.1.18
   hexyl group + R-S-Glutathione <-> glutathione + RX  (intracellular)
   Genes: Hden_0393 or Hden_0650 or Hden_2078 or Hden_2144

16. 6-phospho-D-gluconate:NADP+ 2-oxidoreductase (decarboxylating), EC 1.1.1.-, 1.1.1.44
   CO(2) + D-ribulose 5-phosphate(2-) + NADPH <-> 6-phosphonatooxy-D-gluconate + NADP(+)  (intracellular)
   Genes: MetaCyc_GIWL_1524_MONOMER or MetaCyc_GIWL_2414_MONOMER